29391.22 (emmamglass/Bacterial_Pathogens_GENRE_Database): Glycolysis / Gluconeogenesis
Organism: Gemella morbillorum
26 reactions and 29 genes.
The model file names no subsystems; reactions are grouped by the subsystem or pathway that their identifiers have in BiGG, VMH, KEGG or MetaCyc, so a group may be only a fragment of its pathway.
Identifiers like lli:uc509_1501 are KEGG genes, often of other species, which seem to stand in for this genome's matching genes.

- Ethanol + NAD <=> NADH + H+ + Acetaldehyde in the cytosol. ALCOHOL-DEHYDROG-RXN (EC 1.1.1.1, 1.1.1.71), encoded by lli:uc509_1501 or gmo:NCTC11323_01229.
- H2O + NAD + Acetaldehyde <=> NADH + Acetate + 2 H+ in the cytosol. Aldehyde Dehydrogenase, Putative (Aldh) (EC 1.2.1.3, 1.2.1.5), encoded by gmo:NCTC11323_00755.
- Glucose-1-phosphate <=> D-glucose-6-phosphate in the cytosol. Phosphoglucomutase (EC 5.4.2.2, 5.4.2.5), encoded by gmo:NCTC11323_01232 or scou:SCORR_v1c07590.
- D-glucose-6-phosphate <=> beta-D-Glucose 6-phosphate in the cytosol. Glucose-6-Phosphate Isomerase (EC 5.1.3.15, 5.3.1.9), encoded by erd:G7062_03030 or gmo:NCTC11323_01257.
- beta-D-Glucose 6-phosphate <=> D-fructose-6-phosphate in the cytosol. Glucose-6-Phosphate Isomerase (EC 5.3.1.9), encoded by erd:G7062_03030 or gmo:NCTC11323_01257.
- ATP + beta-D-Glucose <=> ADP + H+ + beta-D-Glucose 6-phosphate in the cytosol. Glucokinase (EC 2.7.1.1, 2.7.1.2), encoded by sale:EPH95_14870.
- 3-Phosphoglycerate + ATP <=> 1,3-Bisphospho-D-glycerate + ADP in the cytosol. 3-PGK (EC 2.7.2.3), encoded by gmo:NCTC11323_01472.
- NAD + Phosphate + Glyceraldehyde3-phosphate <=> NADH + H+ + 1,3-Bisphospho-D-glycerate in the cytosol. 3-phosphoglyceraldehyde dehydrogenase (EC 1.2.1.12, 1.2.1.59), encoded by gmo:NCTC11323_01473 or gmo:NCTC11323_00330.
- 3-Phosphoglycerate <=> 2-Phospho-D-glycerate in the cytosol. 2-Phospho-D-glycerate 2,3-phosphomutase (EC 5.4.2.1, 5.4.2.11, 5.4.2.12), encoded by bfm:BP422_16560 or gmo:NCTC11323_00856 or palb:EJC50_16190.
- 2-Phospho-D-glycerate <=> H2O + Phosphoenolpyruvate in the cytosol. 14-3-2-protein (EC 4.2.1.11), encoded by gmo:NCTC11323_01470.
- ADP + Phosphoenolpyruvate + H+ <=> ATP + Pyruvate in the cytosol. ATP:pyruvate 2-O-phosphotransferase (EC 2.7.1.40), encoded by gmo:NCTC11323_00387 or gmo:NCTC11323_01616.
- 2 Oxidizedferredoxin + CoA + Pyruvate <=> 2 Reducedferredoxin + CO2 + Acetyl-CoA + H+ in the cytosol. pyruvate synthase (EC 1.2.7.-, 1.2.7.1), encoded by gmo:NCTC11323_00410 or gmo:NCTC11323_00409.
- Dihydrolipoamide + Acetyl-CoA <=> S-Acetyldihydrolipoamide + CoA in the cytosol. DIHYDLIPACETRANS-RXN (EC 2.3.1.12), encoded by gmo:NCTC11323_01402.
- Lipoamide + 2-Hydroxyethyl-ThPP <=> TPP + S-Acetyldihydrolipoamide in the cytosol. 2-(alpha-Hydroxyethyl)thiamine diphosphate:lipoamide (EC 1.2.4.1), encoded by gmo:NCTC11323_01404 or gmo:NCTC11323_01403.
- TPP + Pyruvate + H+ => 2-Hydroxyethyl-ThPP + CO2 in the cytosol. pyruvate dehydrogenase E1 component alpha subunit (EC 1.2.4.1, 2.2.1.6, 4.1.1.1), encoded by gmo:NCTC11323_01404 or gmo:NCTC11323_01403.
- NAD + L-Lactate <=> NADH + Pyruvate + H+ in the cytosol. (S)-Lactate:NAD+ oxidoreductase (EC 1.1.1.27), encoded by gmo:NCTC11323_00004.
- Dihydrolipoamide-E + NAD <=> Enzyme N6-(lipoyl)lysine + NADH + H+ in the cytosol. Enzyme N6-(Dihydrolipoyl)Lysine:Nad+ Oxidoreductase; Dihydrolipoyl Dehydrogenase (EC 1.8.1.4), encoded by gmo:NCTC11323_01401.
- ATP + ALPHA-D-GLUCOSE <=> ADP + H+ + 6-O-phosphonato-alpha-D-glucopyranose in the cytosol. ATP:alpha-D-glucose 6-phosphotransferase (EC 2.7.1.1, 2.7.1.2), encoded by sale:EPH95_14870.
- 6-O-phosphonato-alpha-D-glucopyranose <=> 6-O-phosphonato-beta-D-fructofuranose in the cytosol. RXN-6182 (EC 5.3.1.9), encoded by erd:G7062_03030 or gmo:NCTC11323_01257.
- 1,6-di-O-phosphonato-beta-D-fructofuranose + H2O <=> Phosphate + 6-O-phosphonato-beta-D-fructofuranose in the cytosol. D-fructose 1,6-diphosphatase (EC 3.1.3.11), encoded by gmo:NCTC11323_00562.
- ATP + 6-O-phosphonato-beta-D-fructofuranose <=> ADP + H+ + 1,6-di-O-phosphonato-beta-D-fructofuranose in the cytosol. 6-phosphofructokinase (EC 2.7.1.11), encoded by gmo:NCTC11323_01617.
- 1,6-di-O-phosphonato-beta-D-fructofuranose <=> Glycerone-phosphate + Glyceraldehyde3-phosphate in the cytosol. 1,6-Diphosphofructose aldolase (EC 4.1.2.13), encoded by gmo:NCTC11323_00946.
- Glyceraldehyde3-phosphate <=> Glycerone-phosphate in the cytosol. Triosephosphate Isomerase (EC 5.3.1.1), encoded by gmo:NCTC11323_01471.
- Protein N-pros-phosphohistidine + ALPHA-D-GLUCOSE <=> Protein histidine + 6-O-phosphonato-alpha-D-glucopyranose in the cytosol. Protein-N(pai)-phosphohistidine:sugar N(pai)-phosphotransferase (EC 2.7.1.69), encoded by gmo:NCTC11323_00583.
- Salicin + Protein N-pros-phosphohistidine <=> Salicin-6P + Protein histidine in the cytosol. Protein-N(pai)-phosphohistidine:sugar N(pai)-phosphotransferase (EC 2.7.1.69), encoded by gmo:NCTC11323_00583.
- Ursin + Protein N-pros-phosphohistidine <=> Arbutin-6P + Protein histidine in the cytosol. Protein-N(pai)-phosphohistidine:sugar N(pai)-phosphotransferase (EC 2.7.1.69), encoded by gmo:NCTC11323_00583.